1496.3077.PATRIC.KEGGprot.bhi (csbl/cdifficile_diet_interactions): Phenylalanine metabolism
Organism: an organism or community that the file does not name
15 reactions and 36 genes.
The model file names no subsystems; reactions are grouped by the subsystem or pathway that their identifiers have in BiGG, VMH, KEGG or MetaCyc, so a group may be only a fragment of its pathway.
The model names genes by KEGG entries, such as eta:ETA_15010. These are probably homologs, not this organism's own genes.

1. Phenylpyruvate Dioxygenase (rxn38314_c), EC 1.13.11.27
   Phenylpyruvate + O2 => 2-Hydroxyphenylacetate + CO2  (cytosol)
   Genes: eta:ETA_15010

2. Phenylalanine Transaminase (rxn38254_c), EC 2.6.1.1, 2.6.1.5, 2.6.1.57
   L-Glutamate + Phenylpyruvate <=> L-Phenylalanine + 2-Oxoglutarate  (cytosol)
   Genes: cdf:CD630_23820 or pdc:CDIF630_03092 or mdv:C5Q96_00430 or cdf:CD630_01070 or cdf:CD630_13390 or cdf:CD630_22000 or cdf:CD630_15490 or tep:TepRe1_2041

3. L-Phenylalanine:oxygen 2-oxidoreductase (decarboxylating) (rxn00489_c), EC 1.11.1.21, 1.11.1.7, 1.13.12.9
   O2 + L-Phenylalanine => 2-Phenylacetamide + H2O + CO2  (cytosol)

4. 2-phenylacetamide amidohydrolase (rxn32389_c), EC 3.5.1.4
   2-Phenylacetamide + H2O + H+ <=> NH3 + PACT  (cytosol)
   Genes: fbt:D770_25305 or lagg:B0E33_10030 or vei:Veis_0353

5. Phenylacetate-Coa Ligase (rxn30045_c), EC 6.2.1.30
   CoA + PACT + ATP => PPi + Phenylacetyl-CoA + AMP + 2 H+  (cytosol)
   Genes: dwd:DSCW_47150 or dalk:DSCA_28400 or dba:Dbac_1405

6. N-Benzoylglycine amidohydrolase (rxn01037_c), EC 3.5.1.32
   Hippurate + H2O <=> Benzoate + Glycine  (cytosol)
   Genes: ngg:RG540_CH38170 or ngl:RG1141_CH37520 or aak:AA2016_6286 or moi:MOVS_09465 or rtr:RTCIAT899_PC04550 or bapi:BBC0122_000750 or cjj:CJJ81176_1004 or ear:CCG31310 or cpau:EHF44_05290 or bage:BADSM9389_38660 or aro:B0909_25700

7. Phenylpropanoate:NAD+ delta2-oxidoreductase (rxn01610_c), EC 1.3.1.31
   (E)-Cinnamate + NADH + H+ <=> Phenylpropanoate + NAD  (cytosol)
   Genes: twi:Thewi_0323 or nth:Nther_1022 or tep:TepRe1_1798

8. 3-phenylpropanoate,NADH:oxygen oxidoreductase (2,3-hydroxylating) (rxn04597_c), EC 1.14.12.19
   NADH + O2 + H+ + Phenylpropanoate => cis-3-(3-carboxyethyl)-3,5-cyclohexadiene-1,2-diol + NAD  (cytosol)
   Genes: mten:GWK48_09685

9. trans-Cinnamate,NADH:oxygen oxidoreductase (2,3-hydroxylating) (rxn04598_c), EC 1.14.12.19
   NADH + O2 + H+ + (E)-Cinnamate => cis-3-(3-Carboxyethenyl)-3,5-cyclohexadiene-1,2-diol + NAD  (cytosol)
   Genes: mten:GWK48_09685

10. 3-Hydroxyadipyl-Coa Dehydrogenase (rxn37809_c), EC 1.1.1.157, 1.1.1.35
   (3S)-3-Hydroxyadipyl-CoA + NAD <=> 3-Oxoadipyl-CoA + NADH + H+  (cytosol)
   Genes: cdf:CD630_10580

11. Succinyl-CoA:acetyl-CoA C-acyltransferase (rxn00598_c), EC 2.3.1.-, 2.3.1.16, 2.3.1.174
   Acetyl-CoA + Succinyl-CoA <=> 3-Oxoadipyl-CoA + CoA  (cytosol)

12. 3-oxo-5,6-dehydrosuberyl-CoA thiolase (rxn38535_c), EC 2.3.1.16
   (5Z)-7-carboxy-3-oxohept-5-enoyl-CoA + CoA <=> 5-Carboxy-2-pentenoyl-CoA + Acetyl-CoA  (cytosol)
   Genes: nfa:NFA_41970

13. Acetaldehyde Dehydrogenase (Acetylating) (rxn32711_c), EC 1.2.1.10
   NAD + CoA + Acetaldehyde <=> NADH + Acetyl-CoA + H+  (cytosol)
   Genes: cdf:CD630_03340 or pdc:CDIF630_03250 or cdc:CD196_1792

14. 2-(1,2-Epoxy-1,2-Dihydrophenyl)Acetyl-Coa Isomerase (rxn16678_c), EC 5.3.3.18
   2-Oxepin-2(3H)-ylideneacetyl-CoA => 2-(1,2-Epoxy-1,2-dihydrophenyl)acetyl-CoA  (cytosol)
   Genes: nfa:NFA_41970

15. Caffeoyl-CoA O-methyltransferase (rxn33688_c), EC 2.1.1.104
   Caffeoyl-CoA + S-Adenosyl-L-methionine <=> Feruloyl-CoA + S-Adenosyl-homocysteine + H+  (cytosol)
   Genes: bce:BC4378

Genes: dwd:DSCW_47150, dalk:DSCA_28400, dba:Dbac_1405, eta:ETA_15010, cdf:CD630_23820, pdc:CDIF630_03092, mdv:C5Q96_00430, cdf:CD630_01070, cdf:CD630_13390, cdf:CD630_22000, cdf:CD630_15490, tep:TepRe1_2041, ngg:RG540_CH38170, ngl:RG1141_CH37520, aak:AA2016_6286, moi:MOVS_09465, rtr:RTCIAT899_PC04550, bapi:BBC0122_000750, cjj:CJJ81176_1004, ear:CCG31310, cpau:EHF44_05290, bage:BADSM9389_38660, aro:B0909_25700, twi:Thewi_0323, nth:Nther_1022, tep:TepRe1_1798, mten:GWK48_09685, cdf:CD630_10580, fbt:D770_25305, lagg:B0E33_10030, vei:Veis_0353, nfa:NFA_41970, cdf:CD630_03340, pdc:CDIF630_03250, cdc:CD196_1792, bce:BC4378